AGORA2 Enterococcus faecalis ERV62: Glyoxylate and dicarboxylate metabolism
Organism: Enterococcus faecalis ERV62
6 reactions and 6 genes.

- 2-Hydroxy-3-oxoadipate + Carbon dioxide ⇌ 2-Oxoglutarate + glyoxylate + proton in the cytosol. 2-Hydroxy-3-oxoadipate glyoxylate-lyase (carboxylating), encoded by HMPREF1335_RS13155.
- 3-Ethylmalate + Coenzyme A + proton ⇌ Butanoyl-CoA + glyoxylate + Water in the cytosol. 3-Ethylmalate glyoxylate-lyase (CoA-butanoylating), encoded by WP_002383427.1.
- glyoxylate + Water + Nicotinamide adenine dinucleotide → 2 proton + Nicotinamide adenine dinucleotide - reduced + oxalate(2-) in the cytosol. Glyoxylate Oxidase, encoded by WP_002357511.1 or WP_002383875.1. MetaNetX MNXR100304.
- 2-phosphonatoglycolate(3-) + Water → glycolate + hydrogenphosphate in the cytosol. Phosphoglycolate Phosphatase (EC 3.1.3.18), encoded by HMPREF1335_RS05960. MetaNetX MNXR4193.
- 2-Hydroxy-3-oxopropanoate + proton + Nicotinamide adenine dinucleotide - reduced → D-glycerate + Nicotinamide adenine dinucleotide in the cytosol. tartronate semialdehyde reductase irreversible, encoded by HMPREF1335_RS06185 or HMPREF1335_RS06185.
- 2-Hydroxy-3-oxopropanoate + proton + Nicotinamide adenine dinucleotide phosphate - reduced ⇌ D-glycerate + Nicotinamide adenine dinucleotide phosphate in the cytosol. tartronate semialdehyde reductase, NADP (EC 1.1.1.60), encoded by HMPREF1335_RS06185 or HMPREF1335_RS06185. MetaNetX MNXR6034.

Genes: HMPREF1335_RS13155, WP_002383427.1, WP_002357511.1, WP_002383875.1, HMPREF1335_RS05960, HMPREF1335_RS06185